One subsystem of KBase model GCF_000020005.1, a genome-scale metabolic model of Natranaerobius thermophilus JW/NM-WN-LF: 6 reactions and 6 genes.
The model file names no subsystems; reactions are grouped by the subsystem or pathway that their identifiers have in BiGG, VMH, KEGG or MetaCyc, so a group may be only a fragment of its pathway.

1. 3-Isopropylmalate hydro-lyase, EC 4.2.1.33
   3-Isopropylmalate <=> H2O + 2-Isopropylmaleate  (cytosol)
   Genes: NTHER_RS10970 or NTHER_RS10975 or (NTHER_RS10975 and NTHER_RS10970)
   KEGG R04001

2. 2-Isopropylmalate hydro-lyase, EC 4.2.1.33
   2-Isopropylmalate <=> H2O + 2-Isopropylmaleate  (cytosol)
   Genes: NTHER_RS10970 or NTHER_RS10975 or (NTHER_RS10975 and NTHER_RS10970)
   KEGG R03968

3. L-Isoleucine:NAD+ oxidoreductase(deaminating), EC 1.4.1.9
   H2O + NAD + L-Isoleucine <=> NADH + NH3 + H+ + 3MOP  (cytosol)
   Genes: NTHER_RS08490 and NTHER_RS11920 and NTHER_RS13635
   KEGG R02196

4. (R)-2,3-Dihydroxy-3-methylpentanoate hydro-lyase, EC 4.2.1.9
   2,3-Dihydroxy-3-methylvalerate => H2O + 3MOP  (cytosol)
   Genes: NTHER_RS09350
   KEGG R05070

5. pyruvate:2-oxobutanoate acetaldehydetransferase (decarboxylating), EC 2.2.1.6
   Pyruvate + H+ + 2-Oxobutyrate => CO2 + 2-Aceto-2-hydroxybutanoate  (cytosol)
   KEGG R08648

6. acetyl-CoA:3-methyl-2-oxobutanoate C-acetyltransferase (thioester-hydrolysing, carboxymethyl-forming), EC 2.3.3.13, 4.1.3.12
   H2O + Acetyl-CoA + 3-Methyl-2-oxobutanoate => CoA + H+ + 2-Isopropylmalate  (cytosol)
   KEGG R01213

Genes: NTHER_RS10970, NTHER_RS10975, NTHER_RS08490, NTHER_RS11920, NTHER_RS13635, NTHER_RS09350

Subsystem: Valine, leucine and isoleucine biosynthesis